PlantCoreMetabolism v1.3.0 (cropsinsilico/tissue-specific-FBA-models): cysteinebiosynthesisI
Organism: an organism or community that the file does not name
8 reactions and 31 genes.

1. SERINE-O-ACETTRAN-RXN:Serine O-acetyltransferase (SERINE_O_ACETTRAN_RXN_c1), EC 2.3.1.30
   ACETYL-COA + L-Serine => O-Acetyl-L-serine + CO-A  (c1)
   Genes: Glyma.01G160000 or Glyma.18G188200 or Glyma.07G058800 or Glyma.16G118800 or Glyma.02G299100 or Glyma.17G208800 or Glyma.18G080000 or Glyma.14G014700 or Glyma.08G327400 or Glyma.02G042000 or Glyma.11G084100 or Glyma.16G027700

2. ACSERLY-RXN:Cysteine synthase (ACSERLY_RXN_c1), EC 2.5.1.47
   O-Acetyl-L-serine + 0.85 H2S + 0.15 bHS => L-Cysteine + Acetate + 0.15 H+  (c1)
   Genes: Glyma.01G051100 or Glyma.20G228900 or Glyma.10G159800 or Glyma.18G234600 or Glyma.07G206800 or Glyma.08G164600 or Glyma.03G006700 or Glyma.19G242300 or Glyma.19G119200 or Glyma.10G247900 or Glyma.02G138400 or Glyma.20G229000 or Glyma.11G005800 or Glyma.15G262500 or Glyma.10G159700 or Glyma.01G237900 or Glyma.20G148100 or Glyma.09G258000 or Glyma.03G244800

3. SERINE-O-ACETTRAN-RXN:Serine O-acetyltransferase (SERINE_O_ACETTRAN_RXN_p1), EC 2.3.1.30
   L-Serine + ACETYL-COA => O-Acetyl-L-serine + CO-A  (compartment p1)
   Genes: Glyma.01G160000 or Glyma.18G188200 or Glyma.07G058800 or Glyma.16G118800 or Glyma.02G299100 or Glyma.17G208800 or Glyma.18G080000 or Glyma.14G014700 or Glyma.08G327400 or Glyma.02G042000 or Glyma.11G084100 or Glyma.16G027700

4. ACSERLY-RXN:Cysteine synthase (ACSERLY_RXN_p1), EC 2.5.1.47
   O-Acetyl-L-serine + H2S => Acetate + L-Cysteine  (compartment p1)
   Genes: Glyma.01G051100 or Glyma.20G228900 or Glyma.10G159800 or Glyma.18G234600 or Glyma.07G206800 or Glyma.08G164600 or Glyma.03G006700 or Glyma.19G242300 or Glyma.19G119200 or Glyma.10G247900 or Glyma.02G138400 or Glyma.20G229000 or Glyma.11G005800 or Glyma.15G262500 or Glyma.10G159700 or Glyma.01G237900 or Glyma.20G148100 or Glyma.09G258000 or Glyma.03G244800

5. SERINE-O-ACETTRAN-RXN:Serine O-acetyltransferase (SERINE_O_ACETTRAN_RXN_c2), EC 2.3.1.30
   ACETYL-COA + L-Serine => O-Acetyl-L-serine + CO-A  (c2)
   Genes: Glyma.01G160000 or Glyma.18G188200 or Glyma.07G058800 or Glyma.16G118800 or Glyma.02G299100 or Glyma.17G208800 or Glyma.18G080000 or Glyma.14G014700 or Glyma.08G327400 or Glyma.02G042000 or Glyma.11G084100 or Glyma.16G027700

6. ACSERLY-RXN:Cysteine synthase (ACSERLY_RXN_c2), EC 2.5.1.47
   O-Acetyl-L-serine + 0.85 H2S + 0.15 bHS => L-Cysteine + Acetate + 0.15 H+  (c2)
   Genes: Glyma.01G051100 or Glyma.20G228900 or Glyma.10G159800 or Glyma.18G234600 or Glyma.07G206800 or Glyma.08G164600 or Glyma.03G006700 or Glyma.19G242300 or Glyma.19G119200 or Glyma.10G247900 or Glyma.02G138400 or Glyma.20G229000 or Glyma.11G005800 or Glyma.15G262500 or Glyma.10G159700 or Glyma.01G237900 or Glyma.20G148100 or Glyma.09G258000 or Glyma.03G244800

7. SERINE-O-ACETTRAN-RXN:Serine O-acetyltransferase (SERINE_O_ACETTRAN_RXN_p2), EC 2.3.1.30
   L-Serine + ACETYL-COA => O-Acetyl-L-serine + CO-A  (compartment p2)
   Genes: Glyma.01G160000 or Glyma.18G188200 or Glyma.07G058800 or Glyma.16G118800 or Glyma.02G299100 or Glyma.17G208800 or Glyma.18G080000 or Glyma.14G014700 or Glyma.08G327400 or Glyma.02G042000 or Glyma.11G084100 or Glyma.16G027700

8. ACSERLY-RXN:Cysteine synthase (ACSERLY_RXN_p2), EC 2.5.1.47
   O-Acetyl-L-serine + H2S => Acetate + L-Cysteine  (compartment p2)
   Genes: Glyma.01G051100 or Glyma.20G228900 or Glyma.10G159800 or Glyma.18G234600 or Glyma.07G206800 or Glyma.08G164600 or Glyma.03G006700 or Glyma.19G242300 or Glyma.19G119200 or Glyma.10G247900 or Glyma.02G138400 or Glyma.20G229000 or Glyma.11G005800 or Glyma.15G262500 or Glyma.10G159700 or Glyma.01G237900 or Glyma.20G148100 or Glyma.09G258000 or Glyma.03G244800